Metabolic pathways - Methanogenic archaeon ISO4-H5 (part 3 of 3)
KEGG pathway marc01100
Organism: Methanogenic archaeon ISO4-H5 (Prokaryotes > Archaea > Thermoplasmatota > unclassified Thermoplasmata)
Genes are placed on KEGG's reference pathway by orthology. The organism may not use every step.

Further reactions
* 5'-Methylthioadenosine <=> 5-Methylthio-D-ribose. 5'-Methylthioadenosine + H2O <=> Adenine + 5-Methylthio-D-ribose (R01401, EC 3.2.2.9). Catalysed by adenosylhomocysteine nucleosidase: AR505_1118.
* 5'-Methylthioadenosine <=> S-Methyl-5-thio-D-ribose 1-phosphate. 5'-Methylthioadenosine + Orthophosphate <=> Adenine + S-Methyl-5-thio-D-ribose 1-phosphate (R01402, EC 2.4.2.28). Catalysed by 5'-methylthioadenosine phosphorylase: AR505_0481.
* S-Methyl-5-thio-D-ribose 1-phosphate <=> S-Methyl-5-thio-D-ribulose 1-phosphate (R04420, EC 5.3.1.23). Catalysed by methylthioribose-1-phosphate isomerase: AR505_1603.
* Glycolate + Oxygen <=> Glyoxylate + Hydrogen peroxide (R00475, EC 1.1.3.15). Catalysed by glycolate dehydrogenase FAD-linked subunit: AR505_0263, AR505_1383.
* Glyoxylate + L-Glutamate <=> 2-Oxoglutarate + Glycine. Glycine + 2-Oxoglutarate <=> Glyoxylate + L-Glutamate (R00372, EC 2.6.1.-). Catalysed by glyoxylate aminotransferase: AR505_1199.
* Glyoxylate <=> Glycine. L-Alanine + Glyoxylate <=> Pyruvate + Glycine (R00369, EC 2.6.1.-). Catalysed by glyoxylate aminotransferase: AR505_1199.
* 1,4-Dihydroxy-2-naphthoate + all-trans-Polyprenyl diphosphate <=> Demethylmenaquinol. all-trans-Polyprenyl diphosphate + 1,4-Dihydroxy-2-naphthoate <=> Demethylmenaquinol + Diphosphate + CO2 (R10757, EC 2.5.1.74). Catalysed by 1,4-dihydroxy-2-naphthoate polyprenyltransferase: AR505_1316.
* Demethylmenaquinol <=> Menaquinol. Demethylmenaquinol + S-Adenosyl-L-methionine <=> Menaquinol + S-Adenosyl-L-homocysteine (R09736, EC 2.1.1.163). Catalysed by demethylmenaquinone methyltransferase / 2-methoxy-6-polyprenyl-1,4-benzoquinol methylase: AR505_1317.
* 4-Hydroxy-3-polyprenylbenzoate <=> 2-Polyprenylphenol. 2-Polyprenylphenol + CO2 <=> 4-Hydroxy-3-polyprenylbenzoate (R04985, EC 4.1.1.98). Catalysed by flavin prenyltransferase: AR505_0969.
* 2-Methoxy-6-all-trans-polyprenyl-1,4-benzoquinol <=> 5-Methoxy-2-methyl-3-(all-trans-polyprenyl)benzene-1,4-diol. S-Adenosyl-L-methionine + 2-Methoxy-6-all-trans-polyprenyl-1,4-benzoquinol <=> S-Adenosyl-L-homocysteine + 5-Methoxy-2-methyl-3-(all-trans-polyprenyl)benzene-1,4-diol (R09737, EC 2.1.1.201). Catalysed by demethylmenaquinone methyltransferase / 2-methoxy-6-polyprenyl-1,4-benzoquinol methylase: AR505_1317.
* N-Succinyl-2-L-amino-6-oxoheptanedioate <=> N-Succinyl-LL-2,6-diaminoheptanedioate. N-Succinyl-LL-2,6-diaminoheptanedioate + 2-Oxoglutarate <=> N-Succinyl-2-L-amino-6-oxoheptanedioate + L-Glutamate (R04475, EC 2.6.1.17). Catalysed by acetylornithine/N-succinyldiaminopimelate aminotransferase: AR505_0676.
* L-Homoserine <=> O-Succinyl-L-homoserine. Succinyl-CoA + L-Homoserine <=> CoA + O-Succinyl-L-homoserine (R01777, EC 2.3.1.46). Catalysed by homoserine O-succinyltransferase/O-acetyltransferase: AR505_0694.
* Phenylacetic acid <=> Phenylacetyl-CoA. ATP + Phenylacetic acid + CoA <=> AMP + Diphosphate + Phenylacetyl-CoA (R02539, EC 6.2.1.30). Catalysed by phenylacetate-CoA ligase: AR505_1009, AR505_1017, AR505_1211.
* Oxaloacetate + Propanoyl-CoA <=> 2-Methylcitrate. 2-Methylcitrate + CoA <=> Propanoyl-CoA + Oxaloacetate + H2O (R00931, EC 2.3.3.5). Catalysed by 2-methylcitrate synthase: AR505_0499.
* (Z)-But-2-ene-1,2,3-tricarboxylate <=> (2S,3R)-3-Hydroxybutane-1,2,3-tricarboxylate. (2S,3R)-3-Hydroxybutane-1,2,3-tricarboxylate <=> (Z)-But-2-ene-1,2,3-tricarboxylate + H2O (R04425, EC 4.2.1.99). Catalysed by aconitate hydratase A / 2-methylisocitrate dehydratase: AR505_0592.
* L-Leucine <=> 4-Methyl-2-oxopentanoate. L-Leucine + 2-Oxoglutarate <=> 4-Methyl-2-oxopentanoate + L-Glutamate (R01090, EC 2.6.1.42). Catalysed by branched-chain amino acid aminotransferase: AR505_1767.
* Oxaloacetate <=> L-Aspartate. L-Aspartate + 2-Oxoglutarate <=> Oxaloacetate + L-Glutamate (R00355, EC 2.6.1.1). Catalysed by aspartate aminotransferase: AR505_1666.
* Indoleglycerol phosphate <=> Indole. Indoleglycerol phosphate <=> Indole + D-Glyceraldehyde 3-phosphate (R02340, EC 4.2.1.20). Catalysed by tryptophan synthase alpha chain: AR505_1164; tryptophan synthase beta chain: AR505_1163.
* Nitrogen <=> Ammonia. 16 ATP + Nitrogen + 8 Reduced ferredoxin + 8 H+ + 16 H2O <=> 16 Orthophosphate + 16 ADP + 8 Oxidized ferredoxin + 2 Ammonia + Hydrogen (R05185, EC 1.18.6.1). Catalysed by nitrogenase iron protein NifH: AR505_0359, AR505_1289.
* 7,8-Dihydroneopterin 3'-triphosphate <=> 6-Carboxy-5,6,7,8-tetrahydropterin. 7,8-Dihydroneopterin 3'-triphosphate + H2O <=> 6-Carboxy-5,6,7,8-tetrahydropterin + Acetaldehyde + Triphosphate (R09959, EC 4.1.2.50). Catalysed by 6-pyruvoyltetrahydropterin/6-carboxytetrahydropterin synthase: AR505_1416.
* 6-Carboxy-5,6,7,8-tetrahydropterin <=> 7-Carboxy-7-carbaguanine. 6-Carboxy-5,6,7,8-tetrahydropterin <=> 7-Carboxy-7-carbaguanine + Ammonia (R10002, EC 4.3.99.3). Catalysed by 7-carboxy-7-deazaguanine synthase: AR505_1414.
* 7-Carboxy-7-carbaguanine <=> 7-Cyano-7-carbaguanine. 2 ATP + Ammonia + 7-Carboxy-7-carbaguanine <=> 2 AMP + 2 Diphosphate + 7-Cyano-7-carbaguanine (R09978, EC 6.3.4.20). Catalysed by 7-cyano-7-deazaguanine synthase: AR505_1415.
* Shikimate <=> Shikimate 3-phosphate. ATP + Shikimate <=> ADP + Shikimate 3-phosphate (R02412, EC 2.7.1.71). Catalysed by shikimate kinase: AR505_0511.
* Shikimate 3-phosphate <=> 5-O-(1-Carboxyvinyl)-3-phosphoshikimate. Phosphoenolpyruvate + Shikimate 3-phosphate <=> Orthophosphate + 5-O-(1-Carboxyvinyl)-3-phosphoshikimate (R03460, EC 2.5.1.19). Catalysed by 3-phosphoshikimate 1-carboxyvinyltransferase: AR505_0512.
* 5-O-(1-Carboxyvinyl)-3-phosphoshikimate <=> Chorismate. 5-O-(1-Carboxyvinyl)-3-phosphoshikimate <=> Chorismate + Orthophosphate (R01714, EC 4.2.3.5). Catalysed by chorismate synthase: AR505_1449.
* Fumarate <=> Succinate. Fumarate + Coenzyme M + Coenzyme B <=> Succinate + Coenzyme M 7-mercaptoheptanoylthreonine-phosphate heterodisulfide (R10660, EC 1.3.4.1). Catalysed by fumarate reductase (CoM/CoB) subunit B: HdrD, AR505_0168.
* IMP <=> Inosine. IMP + H2O <=> Inosine + Orthophosphate (R01126, EC 3.1.3.5). Catalysed by 5'-nucleotidase / UDP-sugar diphosphatase: AR505_1743.
* AMP <=> Adenosine. AMP + H2O <=> Adenosine + Orthophosphate (R00183, EC 3.1.3.5). Catalysed by 5'-nucleotidase / UDP-sugar diphosphatase: AR505_1743.
* S-Adenosyl-L-homocysteine <=> S-Ribosyl-L-homocysteine. S-Adenosyl-L-homocysteine + H2O <=> S-Ribosyl-L-homocysteine + Adenine (R00194, EC 3.2.2.9). Catalysed by adenosylhomocysteine nucleosidase: AR505_1118.
* 7,8-Dihydroneopterin 3'-triphosphate <=> 6-Pyruvoyltetrahydropterin. 7,8-Dihydroneopterin 3'-triphosphate <=> 6-Pyruvoyltetrahydropterin + Triphosphate (R04286, EC 4.2.3.12). Catalysed by 6-pyruvoyltetrahydropterin/6-carboxytetrahydropterin synthase: AR505_1416.
* D-Glucosamine 6-phosphate <=> alpha-D-Glucosamine 1-phosphate. alpha-D-Glucosamine 1-phosphate <=> D-Glucosamine 6-phosphate (R02060, EC 5.4.2.10). Catalysed by phosphoglucosamine mutase: AR505_0123.
* Ammonia <=> L-Glutamine. ATP + L-Glutamate + Ammonia <=> ADP + Orthophosphate + L-Glutamine (R00253, EC 6.3.1.2). Catalysed by glutamine synthetase: AR505_0091.
* L-Aspartate 4-semialdehyde <=> L-2,4-Diaminobutanoate. L-Glutamate + L-Aspartate 4-semialdehyde <=> 2-Oxoglutarate + L-2,4-Diaminobutanoate (R06977, EC 2.6.1.76). Catalysed by diaminobutyrate-2-oxoglutarate transaminase: AR505_1465.
* Sedoheptulose 7-phosphate <=> D-glycero-beta-D-manno-Heptose 7-phosphate (R05645, EC 5.3.1.28). Catalysed by D-sedoheptulose 7-phosphate isomerase: AR505_1754.
* D-glycero-beta-D-manno-Heptose 1,7-bisphosphate <=> D-glycero-beta-D-manno-Heptose 1-phosphate. D-glycero-beta-D-manno-Heptose 1,7-bisphosphate + H2O <=> D-glycero-beta-D-manno-Heptose 1-phosphate + Orthophosphate (R05647, EC 3.1.3.82). Catalysed by D-glycero-D-manno-heptose 1,7-bisphosphate phosphatase: AR505_1770.
* L-Aspartate <=> beta-Alanine. L-Aspartate <=> beta-Alanine + CO2 (R00489, EC 4.1.1.11). Catalysed by aspartate 1-decarboxylase: AR505_0421.
* Glycolipid 4 <=> Glycolipid 5. UDP-alpha-D-galactofuranose + Glycolipid 4 <=> UDP + Glycolipid 5 (R12080, EC 2.4.1.288). Catalysed by galactofuranosylgalactofuranosylrhamnosyl-N-acetylglucosaminyl-diphospho-decaprenol beta-1,5/1,6-galactofuranosyltransferase: AR505_0550.
* GDP <=> GTP. ATP + GDP <=> ADP + GTP (R00330, EC 2.7.4.6). Catalysed by nucleoside-diphosphate kinase: AR505_1756.
* 1D-myo-Inositol 3-phosphate <=> myo-Inositol. 1D-myo-Inositol 3-phosphate + H2O <=> myo-Inositol + Orthophosphate (R01187, EC 3.1.3.25). Catalysed by myo-inositol-1(or 4)-monophosphatase: AR505_0085, AR505_0097.
* 3'-Phosphoadenylyl sulfate <=> Sulfite. Thioredoxin + 3'-Phosphoadenylyl sulfate <=> Thioredoxin disulfide + Sulfite + Adenosine 3',5'-bisphosphate (R02021, EC 1.8.4.8). Catalysed by phosphoadenosine phosphosulfate reductase: AR505_0265, AR505_1193.
* D-Galactose <=> alpha-D-Galactose (R10619, EC 5.1.3.3). Catalysed by aldose 1-epimerase: AR505_0082.
* Nickel-sirohydrochlorin a,c-diamide <=> 15,17(3)-Seco-F430-17(3)-acid. ATP + Nickel-sirohydrochlorin a,c-diamide + 3 Reduced acceptor + H2O <=> ADP + Orthophosphate + 15,17(3)-Seco-F430-17(3)-acid + 3 Acceptor (R11628, EC 6.3.3.7). Catalysed by Ni-sirohydrochlorin a,c-diamide reductive cyclase subunit CfbD: AR505_0362.
* 15,17(3)-Seco-F430-17(3)-acid <=> Coenzyme F430. 15,17(3)-Seco-F430-17(3)-acid + ATP <=> Coenzyme F430 + ADP + Orthophosphate (R11629, EC 6.4.1.9). Catalysed by coenzyme F430 synthetase: AR505_0361.
* (S)-1-Pyrroline-5-carboxylate <=> L-Proline. L-Proline + NAD+ <=> (S)-1-Pyrroline-5-carboxylate + NADH + H+ (R01248, EC 1.5.1.2). Catalysed by pyrroline-5-carboxylate reductase: AR505_1634.
* GMP <=> Guanosine. GMP + H2O <=> Guanosine + Orthophosphate (R01227, EC 3.1.3.5). Catalysed by 5'-nucleotidase / UDP-sugar diphosphatase: AR505_1743.
* alpha-D-Glucose 6-phosphate <=> D-Glucose 1-phosphate. D-Glucose 1-phosphate <=> alpha-D-Glucose 6-phosphate (R00959, EC 5.4.2.2). Catalysed by phosphomannomutase / phosphoglucomutase: AR505_1608.
* L-Arogenate <=> L-Phenylalanine. L-Arogenate <=> L-Phenylalanine + H2O + CO2 (R00691, EC 4.2.1.51). Catalysed by prephenate dehydratase: AR505_0515.
* D-Glucose 1-phosphate <=> D-Glucose 6-phosphate (R08639, EC 5.4.2.2). Catalysed by phosphomannomutase / phosphoglucomutase: AR505_1608.
* Ubiquinone + NADH + H+ => Ubiquinol + NAD+. Ubiquinone + NADH + H+ + 4 H+ <=> Ubiquinol + NAD+ + 4 H+ (R11945, EC 7.1.1.2). Catalysed by NADH-quinone oxidoreductase subunit A: AR505_1633; NADH-quinone oxidoreductase subunit B: AR505_1632; NADH-quinone oxidoreductase subunit D: AR505_1630, FpoD; NADH-quinone oxidoreductase subunit H: AR505_1629; NADH-quinone oxidoreductase subunit J: AR505_1627; NADH-quinone oxidoreductase subunit K: AR505_1625; NADH-quinone oxidoreductase subunit L: AR505_1624; NADH-quinone oxidoreductase subunit M: AR505_1623; NADH-quinone oxidoreductase subunit N: AR505_1622.
* D-Ribose 5-phosphate <=> 5-Phospho-alpha-D-ribose 1-diphosphate. ATP + D-Ribose 5-phosphate <=> AMP + 5-Phospho-alpha-D-ribose 1-diphosphate (R01049, EC 2.7.6.1). Catalysed by ribose-phosphate pyrophosphokinase: AR505_1685.
* ADP + Orthophosphate <=> ATP + H2O. ATP + H2O <=> ADP + Orthophosphate (R00086, EC 3.6.1.15). Catalysed by nucleoside-triphosphatase: AR505_1165.
* L-Glutamate <=> L-Glutamine. L-Glutamine + H2O <=> L-Glutamate + Ammonia (R00256, EC 3.5.1.2, 6.3.5.5). Catalysed by carbamoyl-phosphate synthase large subunit: AR505_0500, AR505_0503; carbamoyl-phosphate synthase small subunit: AR505_0501, AR505_0504; phosphoribosylformylglycinamidine synthase subunit PurQ / glutaminase: AR505_1680.
* (4R)-4-Hydroxy-2-oxoglutarate <=> L-erythro-4-Hydroxyglutamate. L-erythro-4-Hydroxyglutamate + 2-Oxoglutarate <=> (4R)-4-Hydroxy-2-oxoglutarate + L-Glutamate (R05052, EC 2.6.1.1). Catalysed by aspartate aminotransferase: AR505_1666.
* Glyoxylate <=> Glycolate. Glycolate + Acceptor <=> Glyoxylate + Reduced acceptor (R00476, EC 1.1.99.14). Catalysed by glycolate dehydrogenase FAD-linked subunit: AR505_0263, AR505_1383.
* Pyridoxine <=> Pyridoxine phosphate. ATP + Pyridoxine <=> ADP + Pyridoxine phosphate (R01909, EC 2.7.1.35). Catalysed by pyridoxine kinase: AR505_0765.
* Ammonia <=> Hydroxylamine. Ammonia + NAD+ + H2O <=> Hydroxylamine + NADH + H+ (R00143, EC 1.7.99.1). Catalysed by hydroxylamine reductase: AR505_0956.
* Acetate <=> Acetyl-CoA. ATP + Acetate + CoA <=> ADP + Acetyl-CoA + Orthophosphate (R00229, EC 6.2.1.13). Catalysed by acetate---CoA ligase (ADP-forming): AR505_1282.
* (S)-Lactate <=> (R)-Lactate (R01450, EC 5.1.2.1). Catalysed by lactate racemase: AR505_0167.
* Pyruvate <=> (R)-Lactate. (R)-Lactate + 2 Ferricytochrome c <=> Pyruvate + 2 Ferrocytochrome c + 2 H+ (R00197, EC 1.1.2.4). Catalysed by D-lactate dehydrogenase (cytochrome): AR505_0762.
* L-Cysteate <=> 3-Sulfopyruvate. L-Cysteate + 2-Oxoglutarate <=> 3-Sulfopyruvate + L-Glutamate (R02433, EC 2.6.1.1). Catalysed by aspartate aminotransferase: AR505_1666.
* 3-Sulfinylpyruvate <=> 3-Sulfino-L-alanine. 3-Sulfino-L-alanine + 2-Oxoglutarate <=> 3-Sulfinylpyruvate + L-Glutamate (R02619, EC 2.6.1.1). Catalysed by aspartate aminotransferase: AR505_1666.
* L-Cysteine + [Enzyme]-cysteine <=> [Enzyme]-S-sulfanylcysteine. [Enzyme]-cysteine + L-Cysteine <=> [Enzyme]-S-sulfanylcysteine + L-Alanine (R07460, EC 2.8.1.7). Catalysed by cysteine desulfurase: AR505_1060.
* Mercaptopyruvate <=> L-Cysteine. L-Cysteine + 2-Oxoglutarate <=> Mercaptopyruvate + Glutamate (R00896, EC 2.6.1.1). Catalysed by aspartate aminotransferase: AR505_1666.
* L-Threonine O-3-phosphate <=> D-1-Aminopropan-2-ol O-phosphate. L-Threonine O-3-phosphate <=> D-1-Aminopropan-2-ol O-phosphate + CO2 (R06530, EC 4.1.1.81). Catalysed by threonine-phosphate decarboxylase: AR505_1294.
* D-Glutamate <=> D-Glutamine. D-Glutamine + H2O <=> D-Glutamate + Ammonia (R01579, EC 3.5.1.2). Catalysed by phosphoribosylformylglycinamidine synthase subunit PurQ / glutaminase: AR505_1680.
* 5'-Methylthioadenosine <=> 5'-S-Methyl-5'-thioinosine. 5'-Methylthioadenosine + H2O <=> 5'-S-Methyl-5'-thioinosine + Ammonia (R09660, EC 3.5.4.31). Catalysed by 5-methylthioadenosine/S-adenosylhomocysteine deaminase: AR505_0546, AR505_1581.
* 6-Deoxy-5-ketofructose 1-phosphate <=> 2-Amino-3,7-dideoxy-D-threo-hept-6-ulosonic acid. L-Aspartate 4-semialdehyde + 6-Deoxy-5-ketofructose 1-phosphate <=> 2-Amino-3,7-dideoxy-D-threo-hept-6-ulosonic acid + Hydroxypyruvaldehyde phosphate (R08568, EC 2.2.1.10). Catalysed by fructose-bisphosphate aldolase / 2-amino-3,7-dideoxy-D-threo-hept-6-ulosonate synthase: AR505_0508, AR505_0932.
* 2-Amino-3,7-dideoxy-D-threo-hept-6-ulosonic acid <=> 3-Dehydroquinate. 2-Amino-3,7-dideoxy-D-threo-hept-6-ulosonic acid + H2O + NAD+ <=> 3-Dehydroquinate + Ammonia + NADH + H+ (R08569, EC 1.4.1.24). Catalysed by 3-dehydroquinate synthase II: AR505_0509.
* Guanosine 3'-diphosphate 5'-triphosphate <=> Guanosine 3',5'-bis(diphosphate). Guanosine 3'-diphosphate 5'-triphosphate + H2O <=> Guanosine 3',5'-bis(diphosphate) + Orthophosphate (R03409, EC 3.6.1.11, 3.6.1.40). Catalysed by exopolyphosphatase / guanosine-5'-triphosphate,3'-diphosphate pyrophosphatase: AR505_1071.
* GMP <=> Guanosine. ATP + Guanosine <=> ADP + GMP (R01228, EC 2.7.1.73). Catalysed by nucleoside kinase: AR505_1785.
* Xanthosine 5'-phosphate <=> Xanthosine. Xanthosine 5'-phosphate + H2O <=> Xanthosine + Orthophosphate (R02719, EC 3.1.3.5). Catalysed by 5'-nucleotidase / UDP-sugar diphosphatase: AR505_1743.
* dGTP <=> dGMP. dGTP + H2O <=> dGMP + Diphosphate (R01855, EC 3.6.1.-). Catalysed by XTP/dITP diphosphohydrolase: AR505_0187.
* Deoxyguanosine <=> dGMP. dGMP + H2O <=> Deoxyguanosine + Orthophosphate (R01968, EC 3.1.3.5). Catalysed by 5'-nucleotidase / UDP-sugar diphosphatase: AR505_1743.
* GTP <=> 7,8-Dihydroneopterin 2',3'-cyclic phosphate. GTP + H2O <=> 7,8-Dihydroneopterin 2',3'-cyclic phosphate + Formate + Diphosphate (R10348, EC 3.5.4.39). Catalysed by GTP cyclohydrolase IV: AR505_0210.
* Tetrahydrofolate <=> 5,10-Methenyltetrahydrofolate. 5'-Phosphoribosylglycinamide + 5,10-Methenyltetrahydrofolate + H2O <=> 5'-Phosphoribosyl-N-formylglycinamide + Tetrahydrofolate (R04326, EC 2.1.2.2). Catalysed by phosphoribosylglycinamide formyltransferase 1: AR505_0141.
* L-Methionine <=> Methanethiol. O-Acetyl-L-homoserine + Methanethiol <=> L-Methionine + Acetate (R00651, EC 2.5.1.49). Catalysed by O-acetylhomoserine (thiol)-lyase: AR505_0738, AR505_0799.
* AMP <=> Adenine. AMP + Diphosphate <=> Adenine + 5-Phospho-alpha-D-ribose 1-diphosphate (R00190, EC 2.4.2.7). Catalysed by adenine phosphoribosyltransferase: AR505_0084, AR505_0301, AR505_1496.
* dADP <=> dAMP. ATP + dAMP <=> ADP + dADP (R01547, EC 2.7.4.3). Catalysed by adenylate kinase: AR505_0262; adenylate kinase: AR505_1784.
* dAMP <=> Deoxyadenosine. dAMP + H2O <=> Deoxyadenosine + Orthophosphate (R02088, EC 3.1.3.5). Catalysed by 5'-nucleotidase / UDP-sugar diphosphatase: AR505_1743.
* Methanethiol <=> 2-(Methylthio)ethanesulfonate. Methanethiol + Coenzyme M <=> 2-(Methylthio)ethanesulfonate + Hydrogen sulfide (R09997, EC 2.1.1.251). Catalysed by methylthiol:coenzyme M methyltransferase: AR505_1066; methylated-thiol--corrinoid protein: AR505_1067.
* Cob(I)yrinate a,c diamide <=> Adenosyl cobyrinate a,c diamide. Cob(I)yrinate a,c diamide + ATP <=> Adenosyl cobyrinate a,c diamide + Triphosphate (R05220, EC 2.5.1.17). Catalysed by cob(I)alamin adenosyltransferase: AR505_0444.
* 1-(5'-Phosphoribosyl)-5-amino-4-imidazolecarboxamide <=> 5-Amino-4-imidazolecarboxyamide. 1-(5'-Phosphoribosyl)-5-amino-4-imidazolecarboxamide + Diphosphate <=> 5-Amino-4-imidazolecarboxyamide + 5-Phospho-alpha-D-ribose 1-diphosphate (R04378, EC 2.4.2.7). Catalysed by adenine phosphoribosyltransferase: AR505_0084, AR505_0301, AR505_1496.
* IMP <=> Inosine. ATP + Inosine <=> ADP + IMP (R01131, EC 2.7.1.73). Catalysed by nucleoside kinase: AR505_1785.
* 2-Oxobutanoate <=> Propanoyl-CoA. 2 Oxidized ferredoxin + 2-Oxobutanoate + CoA <=> 2 Reduced ferredoxin + Propanoyl-CoA + CO2 + 2 H+ (R01199, EC 1.2.7.1). Catalysed by pyruvate ferredoxin oxidoreductase alpha subunit: AR505_0431; pyruvate ferredoxin oxidoreductase beta subunit: AR505_0432; pyruvate ferredoxin oxidoreductase delta subunit: AR505_0430; pyruvate ferredoxin oxidoreductase gamma subunit: AR505_0429.
* D-Fructose 1-phosphate <=> Glycerone phosphate. D-Fructose 1-phosphate <=> Glycerone phosphate + D-Glyceraldehyde (R02568, EC 4.1.2.13). Catalysed by fructose 1,6-bisphosphate aldolase/phosphatase: AR505_1149; fructose-bisphosphate aldolase / 2-amino-3,7-dideoxy-D-threo-hept-6-ulosonate synthase: AR505_0508, AR505_0932.
* alpha-D-Glucose <=> beta-D-Glucose (R01602, EC 5.1.3.3). Catalysed by aldose 1-epimerase: AR505_0082.
* CMP <=> Cytidine. CMP + H2O <=> Cytidine + Orthophosphate (R00511, EC 3.1.3.5). Catalysed by 5'-nucleotidase / UDP-sugar diphosphatase: AR505_1743.
* CMP <=> Cytidine. ATP + Cytidine <=> ADP + CMP (R00513, EC 2.7.1.213). Catalysed by nucleoside kinase: AR505_1785.
* dCTP <=> dUTP. dCTP + H2O <=> dUTP + Ammonia (R02325, EC 3.5.4.13). Catalysed by dCTP deaminase: AR505_1287.
* dUDP <=> dUMP. ATP + dUMP <=> ADP + dUDP (R02098, EC 2.7.4.9). Catalysed by dTMP kinase: AR505_1102, AR505_1690.
* dUMP <=> dCMP. dCMP + H2O <=> dUMP + Ammonia (R01663, EC 3.5.4.12). Catalysed by dCMP deaminase: AR505_1827.
* L-Lysine <=> (2R,3R)-3-Methylornithine (R10010, EC 5.4.99.58). Catalysed by methylornithine synthase: AR505_1324.
* (2R,3R)-3-Methylornithine <=> (2R,3R)-3-Methylornithinyl-N6-lysine. L-Lysine + (2R,3R)-3-Methylornithine + ATP <=> (2R,3R)-3-Methylornithinyl-N6-lysine + Products of ATP breakdown (R10011, EC 6.3.2.59). Catalysed by 3-methylornithine--L-lysine ligase: AR505_1323.
* (2R,3R)-3-Methylornithinyl-N6-lysine <=> (2R,3R)-3-Methylglutamyl-5-semialdehyde-N6-lysine. (2R,3R)-3-Methylornithinyl-N6-lysine + NAD+ + H2O <=> (2R,3R)-3-Methylglutamyl-5-semialdehyde-N6-lysine + Ammonia + NADH + H+ (R10012, EC 1.4.1.-). Catalysed by 3-methylornithyl-N6-L-lysine dehydrogenase: AR505_1322.
* Uroporphyrinogen I <=> Coproporphyrinogen I. Uroporphyrinogen I <=> Coproporphyrinogen I + 4 CO2 (R04972, EC 4.1.1.37). Catalysed by uroporphyrinogen decarboxylase: AR505_1377.
* Protoporphyrin <=> Magnesium protoporphyrin. ATP + Protoporphyrin + Magnesium cation + H2O <=> ADP + Orthophosphate + Magnesium protoporphyrin + 2 H+ (R03877, EC 6.6.1.1). Catalysed by magnesium chelatase subunit D: AR505_0404, AR505_0769, AR505_0770; magnesium chelatase subunit I: AR505_0405, AR505_0771.
* Hydroxyproline <=> L-1-Pyrroline-3-hydroxy-5-carboxylate. Hydroxyproline + NAD+ <=> L-1-Pyrroline-3-hydroxy-5-carboxylate + NADH + H+ (R03291, EC 1.5.1.2). Catalysed by pyrroline-5-carboxylate reductase: AR505_1634.
* Hydroxyproline <=> L-1-Pyrroline-3-hydroxy-5-carboxylate. Hydroxyproline + NADP+ <=> L-1-Pyrroline-3-hydroxy-5-carboxylate + NADPH + H+ (R03293, EC 1.5.1.2). Catalysed by pyrroline-5-carboxylate reductase: AR505_1634.
* alpha-D-Ribose 1-phosphate <=> D-Ribose 5-phosphate (R01057, EC 5.4.2.2). Catalysed by phosphomannomutase / phosphoglucomutase: AR505_1608.
* UMP <=> Uridine. UMP + H2O <=> Uridine + Orthophosphate (R00963, EC 3.1.3.5). Catalysed by 5'-nucleotidase / UDP-sugar diphosphatase: AR505_1743.
* Riboflavin <=> FMN. CTP + Riboflavin <=> CDP + FMN (R08574, EC 2.7.1.161). Catalysed by riboflavin kinase, archaea type: AR505_1679.
* Thiamin diphosphate <=> Thiamin monophosphate. Thiamin diphosphate + H2O <=> Thiamin monophosphate + Orthophosphate (R00615, EC 3.6.1.15). Catalysed by nucleoside-triphosphatase: AR505_1165.
* Thiamin diphosphate <=> Thiamin triphosphate. Thiamin diphosphate + ADP <=> Thiamin triphosphate + AMP (R11319, EC 2.7.4.3). Catalysed by adenylate kinase: AR505_0262.
* Inositol 1-phosphate <=> myo-Inositol. Inositol 1-phosphate + H2O <=> myo-Inositol + Orthophosphate (R01185, EC 3.1.3.25). Catalysed by myo-inositol-1(or 4)-monophosphatase: AR505_0085, AR505_0097.
* 2-Polyprenyl-6-methoxy-1,4-benzoquinone <=> 2-Polyprenyl-3-methyl-6-methoxy-1,4-benzoquinone. 2-Polyprenyl-6-methoxy-1,4-benzoquinone + S-Adenosyl-L-methionine <=> 2-Polyprenyl-3-methyl-6-methoxy-1,4-benzoquinone + S-Adenosyl-L-homocysteine (R08774). Catalysed by demethylmenaquinone methyltransferase / 2-methoxy-6-polyprenyl-1,4-benzoquinol methylase: AR505_1317.
* L-Aspartate 4-semialdehyde <=> L-Homocysteine. Hydrogen sulfide + L-Aspartate 4-semialdehyde + 2 Reduced ferredoxin + 2 H+ <=> L-Homocysteine + H2O + 2 Oxidized ferredoxin (R12505, EC 2.8.1.16). Catalysed by L-aspartate semialdehyde sulfurtransferase: AR505_0724; L-aspartate semialdehyde sulfurtransferase ferredoxin: AR505_0725.
* Nicotinate D-ribonucleotide <=> Nicotinate. Nicotinate D-ribonucleotide + Diphosphate + ADP + Orthophosphate <=> Nicotinate + 5-Phospho-alpha-D-ribose 1-diphosphate + ATP + H2O + H+ (R01724, EC 6.3.4.21). Catalysed by nicotinate phosphoribosyltransferase: AR505_0471.
* Nicotinate D-ribonucleotide <=> Nicotinate D-ribonucleoside. Nicotinate D-ribonucleotide + H2O <=> Nicotinate D-ribonucleoside + Orthophosphate (R03346, EC 3.1.3.5). Catalysed by 5'-nucleotidase / UDP-sugar diphosphatase: AR505_1743.
* NAD+ <=> NADP+. ATP + NAD+ <=> ADP + NADP+ (R00104, EC 2.7.1.23). Catalysed by NAD+ kinase: AR505_0121.
* Indole <=> L-Tryptophan. L-Serine + Indole <=> L-Tryptophan + H2O (R00674, EC 4.2.1.20). Catalysed by tryptophan synthase alpha chain: AR505_1164; tryptophan synthase beta chain: AR505_1163.
* Pyridoxamine phosphate <=> Pyridoxamine. ATP + Pyridoxamine <=> ADP + Pyridoxamine phosphate (R02493, EC 2.7.1.35). Catalysed by pyridoxine kinase: AR505_0765.
* O-Phospho-L-serine <=> L-Cysteine. O-Phospho-L-serine + Hydrogen sulfide <=> L-Cysteine + Orthophosphate (R07274, EC 2.5.1.47). Catalysed by cysteine synthase: AR505_0695.
* Thymidine <=> dTMP. dTMP + H2O <=> Thymidine + Orthophosphate (R01569, EC 3.1.3.5). Catalysed by 5'-nucleotidase / UDP-sugar diphosphatase: AR505_1743.
* HCO3- <=> CO2. HCO3- + H+ <=> CO2 + H2O (R10092, EC 4.2.1.1). Catalysed by carbonic anhydrase: AR505_1245.
* S-Adenosyl-L-homocysteine <=> S-Inosyl-L-homocysteine. S-Adenosyl-L-homocysteine + H2O <=> S-Inosyl-L-homocysteine + Ammonia (R00193, EC 3.5.4.28). Catalysed by 5-methylthioadenosine/S-adenosylhomocysteine deaminase: AR505_0546, AR505_1581.
* L-2,4-Diaminobutanoate <=> 1,3-Diaminopropane. L-2,4-Diaminobutanoate <=> 1,3-Diaminopropane + CO2 (R07650, EC 4.1.1.86). Catalysed by L-2,4-diaminobutyrate decarboxylase: AR505_1464.
* Reduced FMN <=> Prenylated FMNH2. Dimethylallyl phosphate + Reduced FMN <=> Prenylated FMNH2 + Orthophosphate (R11225, EC 2.5.1.129). Catalysed by flavin prenyltransferase: AR505_0969.
* Methylamine <=> N-Methyl-L-glutamate. Methylamine + L-Glutamate <=> Ammonia + N-Methyl-L-glutamate (R01586, EC 2.1.1.21). Catalysed by methylamine---glutamate N-methyltransferase subunit C: AR505_1047.
* Propanoate <=> Propanoyl-CoA. ATP + Propanoate + CoA <=> ADP + Orthophosphate + Propanoyl-CoA (R00920, EC 6.2.1.13). Catalysed by acetate---CoA ligase (ADP-forming): AR505_1282.
* myo-Inositol 4-phosphate <=> myo-Inositol. myo-Inositol 4-phosphate + H2O <=> myo-Inositol + Orthophosphate (R01186, EC 3.1.3.25). Catalysed by myo-inositol-1(or 4)-monophosphatase: AR505_0085, AR505_0097.
* UDP-L-arabinose <=> UDP-L-arabinofuranose (R09009, EC 5.4.99.9). Catalysed by UDP-galactopyranose mutase: AR505_0551.
* Cardiolipin <=> Phosphatidylglycerol. 2 Phosphatidylglycerol <=> Cardiolipin + Glycerol (R07390, EC 2.7.8.-). Catalysed by cardiolipin synthase A/B: AR505_0933.
* D-Glucose 6-phosphate <=> D-Fructose 6-phosphate (R00771, EC 5.3.1.9). Catalysed by glucose/mannose-6-phosphate isomerase: AR505_0560, AR505_1769.
* Cys-Gly <=> Glycine + L-Cysteine. Cys-Gly + H2O <=> L-Cysteine + Glycine (R00899, EC 3.4.13.-). Catalysed by dipeptidase D: AR505_0449.
* R-S-Cysteinylglycine <=> S-Substituted L-cysteine. R-S-Cysteinylglycine + H2O <=> S-Substituted L-cysteine + Glycine (R04951, EC 3.4.13.-). Catalysed by dipeptidase D: AR505_0449.
* L-Fuculose 1-phosphate <=> Glycerone phosphate. L-Fuculose 1-phosphate <=> Glycerone phosphate + (S)-Lactaldehyde (R02262, EC 4.1.2.17). Catalysed by L-fuculose-phosphate aldolase: AR505_1604.
* Peptide <=> L-Proline. Peptide + H2O <=> L-Proline + Peptide (R00135, EC 3.4.11.5). Catalysed by proline iminopeptidase: AR505_0919.
* L-Asparagine <=> L-Aspartate. ATP + L-Aspartate + L-Glutamine + H2O <=> AMP + Diphosphate + L-Asparagine + L-Glutamate (R00578, EC 6.3.5.4). Catalysed by asparagine synthase (glutamine-hydrolysing): AR505_0736, AR505_1303.
* ITP <=> IDP. ITP + H2O <=> IDP + Orthophosphate (R00719, EC 3.6.1.73). Catalysed by inosine/xanthosine triphosphatase: AR505_0761.
* ITP <=> IMP. ITP + H2O <=> IMP + Diphosphate (R00720, EC 3.6.1.66). Catalysed by XTP/dITP diphosphohydrolase: AR505_0187.
* ITP <=> IDP. ATP + IDP <=> ADP + ITP (R00722, EC 2.7.4.6). Catalysed by nucleoside-diphosphate kinase: AR505_1756.
* Dolichyl phosphate D-mannose <=> GDP-mannose + Dolichyl phosphate. GDP-mannose + Dolichyl phosphate <=> GDP + Dolichyl phosphate D-mannose (R01009, EC 2.4.1.83). Catalysed by dolichol-phosphate mannosyltransferase: AR505_1763.
* O-Acetyl-L-homoserine <=> L-Homocysteine. O-Acetyl-L-homoserine + Hydrogen sulfide <=> L-Homocysteine + Acetate (R01287, EC 2.5.1.49). Catalysed by O-acetylhomoserine (thiol)-lyase: AR505_0738, AR505_0799.
* Cob(I)alamin <=> Cobamide coenzyme. ATP + Cob(I)alamin <=> Triphosphate + Cobamide coenzyme (R01492, EC 2.5.1.17). Catalysed by cob(I)alamin adenosyltransferase: AR505_0444.
* Deoxycytidine <=> dCMP. dCMP + H2O <=> Deoxycytidine + Orthophosphate (R01664, EC 3.1.3.5). Catalysed by 5'-nucleotidase / UDP-sugar diphosphatase: AR505_1743.
* (R)-S-Lactoylglutathione <=> (R)-Lactate. (R)-S-Lactoylglutathione + H2O <=> Glutathione + (R)-Lactate (R01736, EC 3.1.2.6). Catalysed by hydroxyacylglutathione hydrolase: AR505_1445.
* O-Acetyl-L-homoserine <=> L-Homoserine. Acetyl-CoA + L-Homoserine <=> CoA + O-Acetyl-L-homoserine (R01776, EC 2.3.1.31). Catalysed by homoserine O-succinyltransferase/O-acetyltransferase: AR505_0694.
* O-Acetyl-L-homoserine <=> L-Homocysteine. O-Acetyl-L-homoserine + Thiosulfate + Thioredoxin + H+ <=> L-Homocysteine + Sulfite + Thioredoxin disulfide + Acetate (R02026). Catalysed by O-acetylhomoserine (thiol)-lyase: AR505_0738, AR505_0799.
* Nicotinamide-beta-riboside <=> Nicotinamide D-ribonucleotide. Nicotinamide D-ribonucleotide + H2O <=> Nicotinamide-beta-riboside + Orthophosphate (R02323, EC 3.1.3.5). Catalysed by 5'-nucleotidase / UDP-sugar diphosphatase: AR505_1743.
* Nicotinamide D-ribonucleotide <=> NAD+. ATP + Nicotinamide D-ribonucleotide <=> Diphosphate + NAD+ (R00137, EC 2.7.7.1). Catalysed by nicotinamide-nucleotide adenylyltransferase: AR505_0616.
* Nicotinamide D-ribonucleotide <=> Nicotinate D-ribonucleotide. Nicotinamide D-ribonucleotide + H2O <=> Nicotinate D-ribonucleotide + Ammonia (R02322, EC 3.5.1.42). Catalysed by nicotinamide-nucleotide amidase: AR505_0617.
* Deoxyuridine <=> dUMP. dUMP + H2O <=> Deoxyuridine + Orthophosphate (R02102, EC 3.1.3.5). Catalysed by 5'-nucleotidase / UDP-sugar diphosphatase: AR505_1743.
* beta-D-Fructose 6-phosphate <=> alpha-D-Glucose 6-phosphate. alpha-D-Glucose 6-phosphate <=> beta-D-Fructose 6-phosphate (R02740, EC 5.3.1.9). Catalysed by glucose/mannose-6-phosphate isomerase: AR505_0560, AR505_1769.
* XTP <=> Xanthosine 5'-phosphate. XTP + H2O <=> Xanthosine 5'-phosphate + Diphosphate (R02720, EC 3.6.1.66). Catalysed by XTP/dITP diphosphohydrolase: AR505_0187.
* Carbamate <=> Carbamoyl phosphate. ATP + Carbamate <=> ADP + Carbamoyl phosphate (R01395, EC 6.3.5.5). Catalysed by carbamoyl-phosphate synthase large subunit: AR505_0500, AR505_0503; carbamoyl-phosphate synthase small subunit: AR505_0501, AR505_0504.
* L-Selenocysteine <=> L-Alanine + Hydrogen selenide. L-Selenocysteine + Reduced acceptor <=> Hydrogen selenide + L-Alanine + Acceptor (R03599, EC 4.4.1.16). Catalysed by cysteine desulfurase / selenocysteine lyase: AR505_1027.
* Glutaminyl-tRNA <=> L-Glutamyl-tRNA(Gln). Glutaminyl-tRNA + L-Glutamate + Orthophosphate + ADP <=> L-Glutamyl-tRNA(Gln) + L-Glutamine + ATP + H2O (R03905, EC 6.3.5.7). Catalysed by aspartyl-tRNA(Asn)/glutamyl-tRNA(Gln) amidotransferase subunit A: AR505_0202; aspartyl-tRNA(Asn)/glutamyl-tRNA(Gln) amidotransferase subunit B: AR505_0201; aspartyl-tRNA(Asn)/glutamyl-tRNA(Gln) amidotransferase subunit C: AR505_0203; glutamyl-tRNA(Gln) amidotransferase subunit E: AR505_0069; glutamyl-tRNA(Gln) amidotransferase subunit D: AR505_0068, GatD.
* L-Selenomethionine <=> Selenomethionyl-tRNA(Met). ATP + L-Selenomethionine + tRNA(Met) <=> AMP + Diphosphate + Selenomethionyl-tRNA(Met) (R04773, EC 6.1.1.10). Catalysed by methionyl-tRNA synthetase: AR505_0709.
* Cobalt-precorrin 3 <=> Cobalt-precorrin 4. Cobalt-precorrin 3 + S-Adenosyl-L-methionine <=> Cobalt-precorrin 4 + S-Adenosyl-L-homocysteine (R05809, EC 2.1.1.131). Catalysed by precorrin-3B C17-methyltransferase / cobalt-factor III methyltransferase: AR505_0415.
* (S)-2-Aminobutanoate <=> 2-Oxobutanoate. (S)-2-Aminobutanoate + 2-Oxoglutarate <=> 2-Oxobutanoate + L-Glutamate (R10991, EC 2.6.1.42). Catalysed by branched-chain amino acid aminotransferase: AR505_1767.

Other genes on the map
* AR505_1392: methyl-coenzyme M reductase component A2 AtwA [K00400]
* AR505_1826: Archaeal/vacuolar-type H+-ATPase subunit H [K02107]
* AR505_1820: Archaeal/vacuolar-type H+-ATPase subunit [K02117; EC 7.1.2.2, 7.2.2.1]
* AR505_1819: Archaeal/vacuolar-type H+-ATPase subunit [K02118]
* AR505_1822: Archaeal/vacuolar-type H+-ATPase subunit [K02119]
* AR505_1818: Archaeal/vacuolar-type H+-ATPase subunit [K02120]
* AR505_1823: Archaeal/vacuolar-type H+-ATPase subunit E [K02121]
* AR505_1821: Archaeal/vacuolar-type H+-ATPase subunit F [K02122]
* AR505_1825: Archaeal/vacuolar-type H+-ATPase subunit I [K02123]
* AR505_1824: Archaeal/vacuolar-type H+-ATPase subunit K [K02124]
* AR505_1398: methyl-coenzyme M reductase operon protein [K03422]
* McrD: methyl-coenzyme M reductase subunit D [K03422]
* AR505_1470: thiosulfate dehydrogenase (quinone) large subunit [K16937; EC 1.8.5.2]

Modules complete in this genome
* Lysine biosynthesis, DAP aminotransferase pathway, aspartate => lysine (M00527)
* Valine/isoleucine biosynthesis, pyruvate => valine / 2-oxobutanoate => isoleucine (M00019)
* Cysteine biosynthesis, serine => cysteine (M00021)
* Tryptophan biosynthesis, chorismate => tryptophan (M00023)
* Methanogenesis, methanol => methane (M00356)
* C10-C20 isoprenoid biosynthesis, bacteria (M00364)
* C10-C20 isoprenoid biosynthesis, archaea (M00365)
* Ornithine biosynthesis, glutamate => ornithine (M00028)
* Thiamine biosynthesis, prokaryotes, AIR (+ DXP/tyrosine) => TMP/TPP (M00127)
* Adenine ribonucleotide biosynthesis, IMP => ADP,ATP (M00049)
* De novo pyrimidine biosynthesis, glutamine (+ PRPP) => UMP (M00051)
* Citrate cycle, first carbon oxidation, oxaloacetate => 2-oxoglutarate (M00010)
* PRPP biosynthesis, ribose-5P => PRPP (M00005)
* Pentose phosphate pathway, non-oxidative phase, fructose-6P => ribose-5P (M00007)
* Proline biosynthesis, glutamate => proline (M00015)
* Threonine biosynthesis, aspartate => homoserine => threonine (M00018)
* V/A-type ATPase, prokaryotes (M00159)
* Pentose phosphate pathway, archaea, fructose-6P => ribose-5P (M00580)
* Leucine biosynthesis, 2-oxoisovalerate => 2-oxoisocaproate (M00432)
* Pyruvate oxidation, pyruvate => acetyl-CoA (M00307)
* C5 isoprenoid biosynthesis, mevalonate pathway, archaea (M00849)
* Arginine biosynthesis, ornithine => arginine (M00844)
* Pentose bisphosphate pathway (nucleoside degradation), archaea, nucleoside/NMP => 3-PGA/glycerone phosphate (M00968)
* Thiamine salvage pathway, HMP/HET => TMP (M00899)
* UDP-Galf biosynthesis, UDP-Glc => UDP-Galf (M01004)
* GDP-Man biosynthesis, Fru-6P => GDP-Man (M01000)

Related pathways
* Glycolysis / Gluconeogenesis; Citrate cycle (TCA cycle); Pentose phosphate pathway; Pentose and glucuronate interconversions; Fructose and mannose metabolism; Galactose metabolism; Fatty acid degradation; Ubiquinone and other terpenoid-quinone biosynthesis; Oxidative phosphorylation; Arginine biosynthesis; Purine metabolism; Pyrimidine metabolism; Alanine, aspartate and glutamate metabolism; Glycine, serine and threonine metabolism; Monobactam biosynthesis; Cysteine and methionine metabolism; Valine, leucine and isoleucine degradation; Valine, leucine and isoleucine biosynthesis; Lysine biosynthesis; Arginine and proline metabolism; Carbapenem biosynthesis; Histidine metabolism; Tyrosine metabolism; Phenylalanine metabolism; Benzoate degradation; Phenylalanine, tyrosine and tryptophan biosynthesis; Novobiocin biosynthesis; beta-Alanine metabolism; Selenocompound metabolism; D-Amino acid metabolism; Glutathione metabolism; Starch and sucrose metabolism; Amino sugar and nucleotide sugar metabolism; Streptomycin biosynthesis; Polyketide sugar unit biosynthesis; Exopolysaccharide biosynthesis; Teichoic acid biosynthesis; Inositol phosphate metabolism; Glycerophospholipid metabolism; Pyruvate metabolism; Glyoxylate and dicarboxylate metabolism; Propanoate metabolism; Butanoate metabolism; C5-Branched dibasic acid metabolism; One carbon pool by folate; Methane metabolism; Carbon fixation by Calvin cycle; Other carbon fixation pathways; Thiamine metabolism; Riboflavin metabolism; Vitamin B6 metabolism; Nicotinate and nicotinamide metabolism; Pantothenate and CoA biosynthesis; Folate biosynthesis; Porphyrin metabolism; Terpenoid backbone biosynthesis; Nitrogen metabolism; Sulfur metabolism
